L-leucine degradation V (oxidative Stickland reaction) in an organism or community that the file does not name
Subsystem of GCA_900200035.1 (dienerlab/2026_strain_course), a genome-scale metabolic model of an organism or community that the file does not name. It holds 3 reactions and 3 genes.

- 2-Oxoglutarate + L-Leucine <=> L-Glutamate + 4MOP in the cytosol. L-Leucine:2-oxoglutarate aminotransferase (EC 2.6.1.6, 2.6.1.42), encoded by FZTC01000007_1_6 or FZTC01000009_1_54 or FZTC01000015_1_898.
- 2-Oxoglutarate + L-Valine <=> L-Glutamate + 3-Methyl-2-oxobutanoate in the cytosol. L-Valine:2-oxoglutarate aminotransferase (EC 2.6.1.6, 2.6.1.42), encoded by FZTC01000007_1_6 or FZTC01000009_1_54 or FZTC01000015_1_898.
- 2-Oxoglutarate + L-Isoleucine <=> L-Glutamate + 3MOP in the cytosol. L-Isoleucine:2-oxoglutarate aminotransferase (EC 2.6.1.6, 2.6.1.42), encoded by FZTC01000007_1_6 or FZTC01000009_1_54 or FZTC01000015_1_898.